O-glycan synthesis in an organism or community that the file does not name
Subsystem of combined_model (LewisLabUCSD/celegans_reconciliation), a genome-scale metabolic model of an organism or community that the file does not name. It holds 5 reactions and 8 genes.

1. polypeptide N-acetylgalactosaminyltransferase, EC 2.4.1.41
   UDP-N-acetyl-D-galactosamine + polypeptide => H+ + UDP + tn_antigen  (cytosol)
   Genes: (gly-11) or (gly-10) or (gly-3) or (gly-7) or (gly-5) or (gly-4)
   Note: proteins: Y75B8A.9, MONOMER909-1826, ZK688.8, Y46H3A.6, Y39E4B.12, Y116F11B.12

2. RXN909_316_c, EC 2.4.1.102
   UDP-N-acetyl-D-glucosamine + tn_antigen => UDP + Core 6  (cytosol)
   Genes: gly-16
   Note: proteins: T15D6.2

3. RXN909_314_c, EC 2.4.1.122
   UDPgalactose + tn_antigen => UDP + T antigen  (cytosol)
   Genes: C38H2.2
   Note: proteins: C38H2.2

4. RXN909_315_c, EC 2.4.1.102
   UDP-N-acetyl-D-glucosamine + T antigen => UDP + Core 2  (cytosol)
   Genes: gly-16
   Note: proteins: T15D6.2

5. polypeptide N-acetylgalactosaminyltransferase, EC 2.4.1.41
   UDP-N-acetyl-D-galactosamine + polypeptide => H+ + tn_antigen + UDP  (mitochondrion)
   Genes: gly-7
   Note: proteins: Y46H3A.6

Genes: gly-16, gly-11, gly-10, gly-3, gly-7, gly-5, gly-4, C38H2.2